One subsystem of GCF_001718795.1 (allons42/eBiota), a genome-scale metabolic model of an organism or community that the file does not name: 3 reactions and 8 genes.
The model file names no subsystems; reactions are grouped by the subsystem or pathway that their identifiers have in BiGG, VMH, KEGG or MetaCyc, so a group may be only a fragment of its pathway.

1. CYTBD2
   2 H+ [cytosol] + Menaquinol 8 [cytosol] + 0.5 O2 [cytosol] -> H2O [cytosol] + Menaquinone 8 [cytosol] + 2 H+ [extracellular space]
   Genes: WP_069241806.1

2. Peroxidase (multiple substrates), EC 1.11.1.7
   Hydrogen peroxide + Methanol -> Formaldehyde + 2 H2O  (cytosol)
   Genes: WP_040143453.1

3. Aldehyde dehydrogenase  formaldehyde  NAD, EC 1.2.1.46
   Formaldehyde + H2O + NAD+ -> Formate + 2 H+ + NADH  (cytosol)
   Genes: WP_040138610.1 or WP_040139823.1 or WP_059544056.1 or WP_069240770.1 or WP_069241867.1 or WP_069242788.1

Subsystem: Redox Metabolism